Glutamate metabolism in Silanimonas lenta DSM 16282
Subsystem of EMBL GEMs Silanimonas lenta DSM 16282, a genome-scale metabolic model of Silanimonas lenta DSM 16282. It holds 5 reactions and 6 genes.
The model file names no subsystems; reactions are grouped by the subsystem or pathway that their identifiers have in BiGG, VMH, KEGG or MetaCyc, so a group may be only a fragment of its pathway.

- ATP + L-Glutamate + Ammonium → ADP + L-Glutamine + H+ + Phosphate in the cytosol. Glutamine synthetase (EC 6.3.1.2), encoded by WP_028770935.1.
- L-Glutamine + H2O → L-Glutamate + Ammonium in the cytosol. Glutaminase (EC 6.3.5.5), encoded by WP_028770700.1.
- L-Glutamate + H+ → 4-Aminobutanoate + CO2 in the cytosol. Glutamate Decarboxylase (EC 4.1.1.15), encoded by WP_028770737.1.
- L-Glutamate + H2O + Nicotinamide adenine dinucleotide → 2-Oxoglutarate + H+ + Nicotinamide adenine dinucleotide - reduced + Ammonium in the cytosol. Glutamate dehydrogenase  NAD (EC 1.4.1.4), encoded by WP_084627992.1.
- 2-Oxoglutarate + L-Glutamine + H+ + Nicotinamide adenine dinucleotide phosphate - reduced → 2 L-Glutamate + Nicotinamide adenine dinucleotide phosphate in the cytosol. Glutamate synthase (NADPH) (EC 1.4.1.13), encoded by WP_028770443.1 and WP_051282690.1.